Nucleotide Salvage Pathway in Bacillus pseudomycoides DSM 12442
Subsystem of EMBL GEMs Bacillus pseudomycoides DSM 12442, a genome-scale metabolic model of Bacillus pseudomycoides DSM 12442. It holds 98 reactions and 59 genes.
The model file names no subsystems; reactions are grouped by the subsystem or pathway that their identifiers have in BiGG, VMH, KEGG or MetaCyc, so a group may be only a fragment of its pathway.

- 2',3'-Cyclic UMP + H2O → 3'-UMP + H+ in the periplasm. 2',3'-cyclic-nucleotide phosphodiesterase (UMP) (periplasm) (EC 3.1.4.16), encoded by cpdB [WP_006095906_1].
- 3'-UMP + H2O → Phosphate + Uridine in the periplasm. 3'-nucleotidase (UMP) (periplasm) (EC 3.1.3.6), encoded by cpdB [WP_006095906_1].
- 2',3'-Cyclic CMP + H2O → 3'-cmp + H+ in the periplasm. 2',3'-cyclic-nucleotide phosphodiesterase (CMP) (periplasm) (EC 3.1.4.16), encoded by cpdB [WP_006095906_1].
- 3'-cmp + H2O → Cytidine + Phosphate in the periplasm. 3'-nucleotidase (CMP) (periplasm) (EC 3.1.3.6), encoded by cpdB [WP_006095906_1].
- 2',3'-Cyclic AMP + H2O → 3'-AMP + H+ in the periplasm. 2',3'-cyclic-nucleotide phosphodiesterase (AMP) (periplasm) (EC 3.1.4.16), encoded by cpdB [WP_006095906_1].
- 3'-AMP + H2O → Adenosine + Phosphate in the periplasm. 3'-nucleotidase (AMP) (periplasm) (EC 3.1.3.6), encoded by cpdB [WP_006095906_1].
- 2',3'-Cyclic GMP + H2O → 3'-GMP + H+ in the periplasm. 2',3'-cyclic-nucleotide phosphodiesterase (GMP) (periplasm) (EC 3.1.4.16), encoded by cpdB [WP_006095906_1].
- 3'-GMP + H2O → Guanosine + Phosphate in the periplasm. 3'-nucleotidase (GMP) (periplasm) (EC 3.1.3.6), encoded by cpdB [WP_006095906_1].
- AMP + ATP ⇌ 2 ADP in the cytosol. Adenylate kinase (EC 2.7.4.3), encoded by BPMYX0001_RS00490 [WP_003194378_1].
- ATP → CAMP + Diphosphate in the cytosol. Adenylate cyclase (EC 4.6.1.1), encoded by BPMYX0001_RS11630 [WP_006095036_1] or BPMYX0001_RS04035 [WP_018783678_1].
- CAMP + H2O → AMP + H+ in the cytosol. 3',5'-cyclic-nucleotide phosphodiesterase (EC 3.1.4.53), encoded by BPMYX0001_RS16835 [WP_003199920_1].
- ATP + H+ + H2O → ITP + Ammonium in the cytosol. ATP amine hydrolysis (spontaneous) (EC 3.5.4.18), spontaneous (no gene).
- H2O + ITP → H+ + IDP + Phosphate in the cytosol. Nucleoside-triphosphatase (ITP) (EC 3.6.1.5), encoded by rsgA [WP_003199670_1].
- H2O + ITP → H+ + IMP + Diphosphate in the cytosol. Nucleoside triphosphate pyrophosphorylase (itp) (EC 3.6.1.8), encoded by WP_006096081.1 or yabN [WP_033799597_1].
- Cytosine + H+ + H2O → Ammonium + Uracil in the cytosol. Cytosine deaminase (EC 3.5.4.1), encoded by BPMYX0001_RS24100 [WP_078211801_1].
- Deoxyuridine + Phosphate ⇌ 2-Deoxy-D-ribose 1-phosphate + Uracil in the cytosol. Deoxyuridine phosphorylase (EC 2.4.2.4), encoded by BPMYX0001_RS08400 [WP_006094518_1].
- Deoxyadenosine + Phosphate ⇌ 2-Deoxy-D-ribose 1-phosphate + Adenine in the cytosol. Purine-nucleoside phosphorylase (Deoxyadenosine) (EC 2.4.2.1), encoded by deoD [WP_000110708_1] or BPMYX0001_RS17315 [WP_006095881_1].
- Deoxyguanosine + Phosphate ⇌ 2-Deoxy-D-ribose 1-phosphate + Guanine in the cytosol. Purine-nucleoside phosphorylase (Deoxyguanosine) (EC 2.4.2.4), encoded by deoD [WP_000110708_1] or BPMYX0001_RS17315 [WP_006095881_1].
- Deoxyinosine + Phosphate ⇌ 2-Deoxy-D-ribose 1-phosphate + Hypoxanthine in the cytosol. Purine-nucleoside phosphorylase (Deoxyinosine) (EC 2.4.2.4), encoded by deoD [WP_000110708_1] or BPMYX0001_RS17315 [WP_006095881_1].
- Phosphate + Thymidine ⇌ 2-Deoxy-D-ribose 1-phosphate + Thymine in the cytosol. Thymidine phosphorylase (EC 2.4.2.4), encoded by BPMYX0001_RS08400 [WP_006094518_1].
- H2O + Hypoxanthine + NAD+ → H+ + NADH + Xanthine in the cytosol. Hypoxanthine dehydrogenase (EC 1.17.1.4), encoded by BPMYX0001_RS08425 [WP_006094522_1] or BPMYX0001_RS08430 [WP_078211539_1] or (BPMYX0001_RS08410 [WP_006094519_1] and BPMYX0001_RS08420 [WP_006094521_1] and BPMYX0001_RS08415 [WP_033798821_1]).
- Phosphate + Xanthosine ⇌ Alpha-D-Ribose 1-phosphate + Xanthine in the cytosol. Purine-nucleoside phosphorylase (Xanthosine) (EC 2.4.2.1), encoded by deoD [WP_000110708_1] or BPMYX0001_RS17315 [WP_006095881_1].
- Adenosine + Phosphate ⇌ Adenine + Alpha-D-Ribose 1-phosphate in the cytosol. Purine-nucleoside phosphorylase (Adenosine) (EC 2.4.2.1), encoded by deoD [WP_000110708_1] or BPMYX0001_RS17315 [WP_006095881_1].
- Adenine + H+ + H2O → Hypoxanthine + Ammonium in the cytosol. Adenine deaminase (EC 3.5.4.2), encoded by BPMYX0001_RS14250 [WP_006095498_1].
- Hypoxanthine + 5-Phospho-alpha-D-ribose 1-diphosphate → IMP + Diphosphate in the cytosol. Hypoxanthine phosphoribosyltransferase (Hypoxanthine) (EC 2.4.2.8), encoded by hpt [WP_000981837_1] or hpt [WP_003201413_1].
- Inosine + Phosphate ⇌ Hypoxanthine + Alpha-D-Ribose 1-phosphate in the cytosol. Purine-nucleoside phosphorylase (Inosine) (EC 2.4.2.15), encoded by deoD [WP_000110708_1] or BPMYX0001_RS17315 [WP_006095881_1].
- Guanosine + Phosphate ⇌ Guanine + Alpha-D-Ribose 1-phosphate in the cytosol. Purine-nucleoside phosphorylase (Guanosine) (EC 2.4.2.15), encoded by deoD [WP_000110708_1] or BPMYX0001_RS17315 [WP_006095881_1].
- Guanine + 5-Phospho-alpha-D-ribose 1-diphosphate → GMP + Diphosphate in the cytosol. Guanine phosphoribosyltransferase (EC 2.4.2.8), encoded by hpt [WP_000981837_1] or hpt [WP_003201413_1].
- ATP + GMP ⇌ ADP + GDP in the cytosol. Guanylate kinase (GMP:ATP) (EC 2.7.4.8), encoded by gmk [WP_003199649_1] or BPMYX0001_RS24420 [WP_006096864_1].
- GMP + H2O → Guanosine + Phosphate in the cytosol. 5'-nucleotidase (GMP) (EC 3.1.3.5), encoded by cpdB [WP_006095906_1].
- Phosphate + Uridine ⇌ Alpha-D-Ribose 1-phosphate + Uracil in the cytosol. Pyrimidine-nucleoside phosphorylase (uracil) (EC 2.4.2.3), encoded by BPMYX0001_RS08400 [WP_006094518_1].
- 5-Phospho-alpha-D-ribose 1-diphosphate + Uracil → Diphosphate + UMP in the cytosol. Uracil phosphoribosyltransferase (EC 2.4.2.9), encoded by pyrR [WP_001156487_1] or upp [WP_003202275_1].
- H2O + UMP → Phosphate + Uridine in the cytosol. 5'-nucleotidase (UMP) (EC 3.1.3.5), encoded by cpdB [WP_006095906_1] or BPMYX0001_RS13115 [WP_018766292_1].
- ATP + Uridine → ADP + H+ + UMP in the cytosol. Uridine kinase  ATPUridine (EC 2.7.1.48), encoded by udk [WP_003200515_1] or WP_006094413.1.
- ATP + UMP ⇌ ADP + UDP in the cytosol. UMP kinase (EC 2.7.4.4), encoded by pyrH [WP_003196676_1] or pyrH [WP_003199491_1] or cmk [WP_006094252_1].
- GTP + Uridine → GDP + H+ + UMP in the cytosol. Uridine kinase (GTP:Uridine) (EC 2.7.1.48), encoded by udk [WP_003200515_1] or WP_006094413.1.
- Adenine + 5-Phospho-alpha-D-ribose 1-diphosphate → AMP + Diphosphate in the cytosol. Adenine phosphoribosyltransferase (EC 2.4.2.8), encoded by BPMYX0001_RS18800 [WP_003200465_1].
- H2O + NAD+ + Xanthine → H+ + NADH + Urate in the cytosol. Xanthine dehydrogenase (EC 1.17.1.4), encoded by BPMYX0001_RS08425 [WP_006094522_1] or BPMYX0001_RS08430 [WP_078211539_1] or (BPMYX0001_RS08410 [WP_006094519_1] and BPMYX0001_RS08420 [WP_006094521_1] and BPMYX0001_RS08415 [WP_033798821_1]).
- 5-Phospho-alpha-D-ribose 1-diphosphate + Xanthine → Diphosphate + Xanthosine 5'-phosphate in the cytosol. Xanthine phosphoribosyltransferase (EC 2.4.2.8), encoded by purR [WP_033798548_1] or BPMYX0001_RS07255 [WP_033798772_1].
- H2O + Xanthosine 5'-phosphate → Phosphate + Xanthosine in the cytosol. 5'-nucleotidase (XMP) (EC 3.1.3.5), encoded by cpdB [WP_006095906_1].
- H2O + Xanthosine → D-Ribose + Xanthine in the cytosol. Xanthosine hydrolase (EC 3.2.2.1), encoded by BPMYX0001_RS11135 [WP_033798895_1].
- ATP + CMP ⇌ ADP + CDP in the cytosol. Cytidylate kinase (CMP) (EC 2.7.4.25), encoded by pyrH [WP_003196676_1] or cmk [WP_006094252_1].
- ATP + CDP ⇌ ADP + CTP in the cytosol. Nucleoside-diphosphate kinase (ATP:CDP) (EC 2.7.4.6), encoded by ndk [WP_003206516_1].
- CTP + H2O → CDP + H+ + Phosphate in the cytosol. Nucleoside-triphosphatase (CTP) (EC 3.6.1.5), encoded by rsgA [WP_003199670_1].
- CDP + H+ + Phosphoenolpyruvate → CTP + Pyruvate in the cytosol. Pyruvate kinase(4) (EC 2.7.1.40), encoded by BPMYX0001_RS14905 [WP_006095597_1].
- CTP + H2O → CMP + H+ + Diphosphate in the cytosol. Nucleoside triphosphate pyrophosphorylase (ctp) (EC 3.6.1.8), encoded by BPMYX0001_RS11200 [WP_003197936_1] or BPMYX0001_RS11210 [WP_006094963_1] or BPMYX0001_RS12805 [WP_006095238_1] or yabN [WP_033799597_1].
- CTP + Reduced thioredoxin → DCTP + H2O + Oxidized thioredoxin in the cytosol. Ribonucleoside triphosphate reductase  CTP (EC 1.17.4.2), encoded by BPMYX0001_RS20235 [WP_006096230_1] or BPMYX0001_RS10155 [WP_016114761_1] or BPMYX0001_RS15290 [WP_033799048_1].
- ATP + DCDP ⇌ ADP + DCTP in the cytosol. Nucleoside-diphosphate kinase (ATP:dCDP) (EC 2.7.4.6), encoded by ndk [WP_003206516_1].
- DCTP + H2O → DCMP + H+ + Diphosphate in the cytosol. Nucleoside triphosphate pyrophosphorylase (dctp) (EC 3.6.1.65), encoded by BPMYX0001_RS11200 [WP_003197936_1] or BPMYX0001_RS11210 [WP_006094963_1] or BPMYX0001_RS11500 [WP_006095017_1] or BPMYX0001_RS12805 [WP_006095238_1] or yabN [WP_033799597_1].
- ATP + DCMP ⇌ ADP + DCDP in the cytosol. Cytidylate kinase (dCMP) (EC 2.7.4.25), encoded by pyrH [WP_003196676_1] or cmk [WP_006094252_1].
- DCMP + H2O → Deoxycytidine + Phosphate in the cytosol. 5'-nucleotidase (dCMP) (EC 3.1.3.89), encoded by cpdB [WP_006095906_1].
- Deoxycytidine + H+ + H2O → Deoxyuridine + Ammonium in the cytosol. Deoxycytidine deaminase (EC 3.5.4.5), encoded by BPMYX0001_RS18375 [WP_006095994_1].
- ATP + Deoxyuridine → ADP + DUMP + H+ in the cytosol. Deoxyuridine kinase (ATP:Deoxyuridine) (EC 2.7.1.21), encoded by BPMYX0001_RS23245 [WP_006096669_1].
- DUMP + H2O → Deoxyuridine + Phosphate in the cytosol. 5'-nucleotidase (dUMP) (EC 3.1.3.89), encoded by cpdB [WP_006095906_1] or BPMYX0001_RS13115 [WP_018766292_1].
- DUMP + 5,10-Methylenetetrahydrofolate → 7,8-Dihydrofolate + DTMP in the cytosol. Thymidylate synthase (EC 2.1.1.45), encoded by namA [WP_006094601_1] or BPMYX0001_RS09835 [WP_006094735_1].
- ATP + DTMP ⇌ ADP + DTDP in the cytosol. DTMP kinase (EC 2.7.4.9), encoded by tmk [WP_003194196_1].
- ATP + DTDP ⇌ ADP + DTTP in the cytosol. Nucleoside-diphosphate kinase (ATP:dTDP) (EC 2.7.4.6), encoded by ndk [WP_003206516_1].
- DTTP + H2O → DTMP + H+ + Diphosphate in the cytosol. Nucleoside triphosphate pyrophosphorylase (dttp) (EC 3.6.1.19), encoded by BPMYX0001_RS11500 [WP_006095017_1] or yabN [WP_033799597_1].
- DTMP + H2O → Phosphate + Thymidine in the cytosol. 5'-nucleotidase (dTMP) (EC 3.1.3.89), encoded by cpdB [WP_006095906_1] or BPMYX0001_RS13115 [WP_018766292_1].
- ATP + Thymidine → ADP + DTMP + H+ in the cytosol. Thymidine kinase (ATP:thymidine) (EC 2.7.1.21), encoded by BPMYX0001_RS23245 [WP_006096669_1].
- ATP + DUMP ⇌ ADP + DUDP in the cytosol. Uridylate kinase (dUMP) (EC 2.7.4.9), encoded by tmk [WP_003194196_1] or pyrH [WP_003196676_1] or pyrH [WP_003199491_1] or cmk [WP_006094252_1].
- ATP + DUDP ⇌ ADP + DUTP in the cytosol. Nucleoside-diphosphate kinase (ATP:dUDP) (EC 2.7.4.6), encoded by ndk [WP_003206516_1].
- DUTP + H2O → DUMP + H+ + Diphosphate in the cytosol. DUTP diphosphatase (EC 3.6.1.23), encoded by BPMYX0001_RS11500 [WP_006095017_1] or WP_078212164.1.
- 2 GTP → 2 Diphosphate + Cyclic diguanosine monophosphate in the cytosol. Diguanylate cyclase, encoded by BPMYX0001_RS16835 [WP_003199920_1] or BPMYX0001_RS11085 [WP_003203539_1] or BPMYX0001_RS02395 [WP_006093449_1] or BPMYX0001_RS13910 [WP_006095441_1] or WP_006095855.1 or BPMYX0001_RS08340 [WP_033798819_1] or BPMYX0001_RS12255 [WP_033798937_1] or WP_097814806.1.
- GTP + H+ + H2O → Ammonium + XTP in the cytosol. GTP amine hydrolysis (spontaneous), spontaneous (no gene).
- H2O + XTP → H+ + Diphosphate + Xanthosine 5'-phosphate in the cytosol. Nucleoside triphosphate pyrophosphorylase (xtp) (EC 3.6.1.66), encoded by WP_006096081.1.
- H2O + Inosine → Hypoxanthine + D-Ribose in the cytosol. Inosine hydrolase (EC 3.2.2.8), encoded by BPMYX0001_RS11135 [WP_033798895_1].
- H2O + 5-Phosphoguanylyl(3->5)guanosine → 2 GMP + H+ in the cytosol. Linear diguanylate phosphodiesterase, no gene assigned.
- ATP + GDP ⇌ ADP + GTP in the cytosol. Nucleoside-diphosphate kinase (ATP:GDP) (EC 2.7.4.6), encoded by ndk [WP_003206516_1].
- ATP + UDP ⇌ ADP + UTP in the cytosol. Nucleoside-diphosphate kinase (ATP:UDP) (EC 2.7.4.6), encoded by ndk [WP_003206516_1].
- H2O + UTP → H+ + Diphosphate + UMP in the cytosol. Nucleoside triphosphate pyrophosphorylase (utp) (EC 3.6.1.8), encoded by yabN [WP_033799597_1].
- Reduced thioredoxin + UTP → DUTP + H2O + Oxidized thioredoxin in the cytosol. Ribonucleoside triphosphate reductase  UTP (EC 1.17.4.2), encoded by BPMYX0001_RS20235 [WP_006096230_1] or BPMYX0001_RS10155 [WP_016114761_1] or BPMYX0001_RS15290 [WP_033799048_1].
- ATP + H+ + Nicotinate D-ribonucleotide ⇌ Deamino-NAD+ + Diphosphate in the cytosol. Nicotinate-nucleotide adenylyltransferase (EC 2.7.7.18), encoded by BPMYX0001_RS18215 [WP_003200594_1].
- H2O + UMP → Phosphate + Uridine in the periplasm. 5'-nucleotidase (UMP) (EC 3.1.3.5), encoded by BPMYX0001_RS17390 [WP_006095888_1].
- CMP + H2O → Cytidine + Phosphate in the cytosol. 5'-nucleotidase (CMP) (EC 3.1.3.91), encoded by cpdB [WP_006095906_1].
- Cytidine + H+ + H2O → Ammonium + Uridine in the cytosol. Cytidine deaminase (EC 3.5.4.5), encoded by BPMYX0001_RS18375 [WP_006095994_1].
- ATP + Cytidine → ADP + CMP + H+ in the cytosol. ATP:cytidine 5'-phosphotransferase (EC 2.7.1.48), encoded by udk [WP_003200515_1] or WP_006094413.1.
- Cytidine + GTP → CMP + GDP + H+ in the cytosol. Cytidine kinase (GTP) (EC 2.7.1.48), encoded by udk [WP_003200515_1] or WP_006094413.1.
- AMP + H2O → Adenosine + Phosphate in the cytosol. 5'-nucleotidase (AMP) (EC 3.1.3.5), encoded by cpdB [WP_006095906_1].
- Adenosine + ATP → ADP + AMP + H+ in the cytosol. Adenosine kinase (EC 2.7.1.74), encoded by BPMYX0001_RS00045 [WP_003194179_1].
- GTP + H2O → GDP + H+ + Phosphate in the cytosol. Nucleoside-triphosphatase (GTP) (EC 3.6.5.6), encoded by rsgA [WP_003199670_1].
- GTP + H2O → GMP + H+ + Diphosphate in the cytosol. Nucleoside triphosphate pyrophosphorylase (gtp) (EC 3.6.1.8), encoded by mutTA [WP_003202680_1] or yabN [WP_033799597_1].
- ATP + H2O → AMP + H+ + Diphosphate in the cytosol. Nucleoside triphosphate pyrophosphorylase (atp) (EC 3.6.1.8), encoded by yabN [WP_033799597_1].
- H+ + Phosphoenolpyruvate + UDP → Pyruvate + UTP in the cytosol. Pyruvate kinase(2) (EC 2.7.1.40), encoded by BPMYX0001_RS14905 [WP_006095597_1].
- GDP + H+ + Phosphoenolpyruvate → GTP + Pyruvate in the cytosol. Pyruvate kinase(3) (EC 2.7.1.40), encoded by BPMYX0001_RS14905 [WP_006095597_1].
- ATP + Reduced thioredoxin → DATP + H2O + Oxidized thioredoxin in the cytosol. Ribonucleoside triphosphate reductase  ATP (EC 1.17.4.2), encoded by BPMYX0001_RS20235 [WP_006096230_1] or BPMYX0001_RS10155 [WP_016114761_1] or BPMYX0001_RS15290 [WP_033799048_1].
- DATP + H+ + H2O → DITP + Ammonium in the cytosol. DATP amine hydrolysis (spontaneous), spontaneous (no gene).
- DITP + H2O → DIMP + H+ + Diphosphate in the cytosol. Nucleoside triphosphate pyrophosphorylase (ditp) (EC 3.6.1.66), encoded by WP_006096081.1 or yabN [WP_033799597_1].
- DIMP + H2O → Deoxyinosine + Phosphate in the cytosol. 5'-nucleotidase (dIMP), no gene assigned.
- ATP + DADP ⇌ ADP + DATP in the cytosol. Nucleoside-diphosphate kinase (ATP:dADP) (EC 2.7.4.6), encoded by ndk [WP_003206516_1].
- DATP + H2O → DAMP + H+ + Diphosphate in the cytosol. Nucleoside triphosphate pyrophosphorylase (datp) (EC 3.6.1.19), encoded by yabN [WP_033799597_1].
- ATP + DAMP ⇌ ADP + DADP in the cytosol. Deoxyadenylate kinase (EC 2.7.4.3), encoded by BPMYX0001_RS00490 [WP_003194378_1] or BPMYX0001_RS07105 [WP_018764289_1].
- DAMP + H2O → Deoxyadenosine + Phosphate in the cytosol. 5'-nucleotidase (dAMP) (EC 3.1.3.89), encoded by cpdB [WP_006095906_1].
- GTP + Reduced thioredoxin → DGTP + H2O + Oxidized thioredoxin in the cytosol. Ribonucleoside triphosphate reductase  GTP (EC 1.17.4.2), encoded by BPMYX0001_RS20235 [WP_006096230_1] or BPMYX0001_RS10155 [WP_016114761_1] or BPMYX0001_RS15290 [WP_033799048_1].
- ATP + DGDP ⇌ ADP + DGTP in the cytosol. Nucleoside-diphosphate kinase (ATP:dGDP) (EC 2.7.4.6), encoded by ndk [WP_003206516_1].
- DGTP + H2O → DGMP + H+ + Diphosphate in the cytosol. Nucleoside triphosphate pyrophosphorylase (dgtp) (EC 3.6.1.19), encoded by mutTA [WP_003202680_1] or yabN [WP_033799597_1].
- ATP + DGMP ⇌ ADP + DGDP in the cytosol. Deoxyguanylate kinase (dGMP:ATP) (EC 2.7.4.8), encoded by gmk [WP_003199649_1] or BPMYX0001_RS24420 [WP_006096864_1].
- DGMP + H2O → Deoxyguanosine + Phosphate in the cytosol. 5'-nucleotidase (dGMP) (EC 3.1.3.89), encoded by cpdB [WP_006095906_1].

Genes: cpdB, BPMYX0001_RS14250, BPMYX0001_RS00490, BPMYX0001_RS11630, BPMYX0001_RS04035, BPMYX0001_RS00045, BPMYX0001_RS18800, BPMYX0001_RS24100, BPMYX0001_RS18375, udk, WP_006094413.1, pyrH, cmk, BPMYX0001_RS07105, gmk, BPMYX0001_RS24420, BPMYX0001_RS16835, BPMYX0001_RS11085, BPMYX0001_RS02395, BPMYX0001_RS13910, WP_006095855.1, BPMYX0001_RS08340, BPMYX0001_RS12255, WP_097814806.1, tmk, BPMYX0001_RS23245, BPMYX0001_RS08400, BPMYX0001_RS11500, WP_078212164.1, hpt, BPMYX0001_RS08425, BPMYX0001_RS08430, BPMYX0001_RS08410, BPMYX0001_RS08420, BPMYX0001_RS08415, BPMYX0001_RS11135, ndk, BPMYX0001_RS18215, BPMYX0001_RS13115, BPMYX0001_RS17390, rsgA, mutTA, yabN, WP_006096081.1, BPMYX0001_RS11200, BPMYX0001_RS11210, BPMYX0001_RS12805, deoD, BPMYX0001_RS17315, BPMYX0001_RS14905, BPMYX0001_RS20235, BPMYX0001_RS10155, BPMYX0001_RS15290, namA, BPMYX0001_RS09835, pyrR, upp, purR, BPMYX0001_RS07255